One subsystem of AAA027J17 (celawson87/reverseEcology), a genome-scale metabolic model of an organism or community that the file does not name: 5 reactions and 5 genes.
The model file names no subsystems; reactions are grouped by the subsystem or pathway that their identifiers have in BiGG, VMH, KEGG or MetaCyc, so a group may be only a fragment of its pathway.

1. D-gluconate hydro-lyase, EC 4.2.1.140, 4.2.1.39
   GLCN => 2-keto-3-deoxygluconate  (cytosol)
   Genes: AAA027J17_CDS_1339

2. ATP:2-dehydro-3-deoxy-D-gluconate 6-phosphotransferase, EC 2.7.1.178, 2.7.1.45
   2-keto-3-deoxygluconate <=> 2-Keto-3-deoxy-6-phosphogluconate  (cytosol)
   Genes: AAA027J17_CDS_1707

3. ATP:D-ribose-5-phosphate pyrophosphotransferase, EC 2.7.6.1
   ribose-5-phosphate <=> PRPP  (cytosol)
   Genes: AAA027J17_CDS_1421

4. D-Ribose-5-phosphate ketol-isomerase, EC 5.3.1.6
   ribose-5-phosphate <=> D-Ribulose5-phosphate  (cytosol)
   Genes: AAA027J17_CDS_1905

5. 2-Deoxy-D-ribose-5-phosphate acetaldehyde-lyase, EC 4.1.2.4
   deoxyribose-5-phosphate <=> Acetaldehyde + Glyceraldehyde3-phosphate  (cytosol)
   Genes: AAA027J17_CDS_1003

Subsystem: Pentose phosphate pathway